XR_LR (itsamit/BovineGut): Lysine biosynthesis
Organism: an organism or community that the file does not name
18 reactions and 8 genes.
The model file names no subsystems; reactions are grouped by the subsystem or pathway that their identifiers have in BiGG, VMH, KEGG or MetaCyc, so a group may be only a fragment of its pathway.

1. N6-Acetyl-LL-2,6-diaminoheptanedioate amidohydrolase, EC 3.5.1.47
   N-acetyl-LL-2,6-diaminopimelate + H2O <=> Acetate + LL-2,6-Diaminopimelate  (c0lr)
   Genes: fig|6666666.1104740.peg.935

2. LL-2,6-Diaminoheptanedioate 2-epimerase, EC 5.1.1.7
   LL-2,6-Diaminopimelate <=> meso-2,6-Diaminopimelate  (c0lr)
   Genes: fig|6666666.1104740.peg.315

3. meso 2 6 diaminoheptanedioate carboxy lyase L lysine forming, EC 4.1.1.20
   H+ + meso-2,6-Diaminopimelate <=> CO2 + L-Lysine  (c0lr)
   Genes: fig|6666666.1104740.peg.1258

4. UDP N acetylmuramoyl L alanyl D glutamate L meso 2 6 diaminoheptanedioate gamma ligase ADP forming, EC 6.3.2.13
   UDP-N-acetylmuramoyl-L-alanyl-D-glutamate + ATP + meso-2,6-Diaminopimelate => UDP-N-acetylmuramoyl-L-alanyl-D-gamma-glutamyl-meso-2-6-diaminopimelate + Phosphate + H+ + ADP  (c0lr)
   Genes: unknown gene

5. UDP N acetylmuramoyl L alanyl D glutamyl meso 2 6 diaminoheptanedioate D alanyl D alanine ligaseADP forming, EC 6.3.2.10, 6.3.2.15
   Ala-Ala + UDP-N-acetylmuramoyl-L-alanyl-D-gamma-glutamyl-meso-2-6-diaminopimelate + ATP => Phosphate + H+ + UDP-N-acetylmuramoyl-L-alanyl-D-glutamyl-6-carboxy-L-lysyl-D-alanyl- D-alanine + ADP  (c0lr)
   Genes: unknown gene

6. meso-2,6-diaminoheptanedioate:NADP+ oxidoreductase (deaminating), EC 1.4.1.16
   H2O + NADP + meso-2,6-Diaminopimelate <=> NADPH + NH3 + H+ + L-2-Amino-6-oxopimelate  (c0lr)

7. rxn03012, EC 3.5.99.-
   L-2-Amino-6-oxopimelate <=> H2O + H+ + tetrahydrodipicolinate  (c0lr)
   Genes: unknown gene

8. Acetyl-CoA:L-2,3,4,5-tetrahydrodipicolinate N2-acetyltransferase, EC 2.3.1.89
   tetrahydrodipicolinate + H2O + Acetyl-CoA <=> L-2-Acetamido-6-oxopimelate + CoA  (c0lr)
   Genes: fig|6666666.1104740.peg.936

9. 2,3,4,5-tetrahydrodipicolinate:NAD+ 4-oxidoreductase, EC 1.17.1.8
   H2O + NAD + tetrahydrodipicolinate <=> NADH + H+ + (2S,4S)-4-Hydroxy-2,3,4,5-tetrahydrodipicolinate  (c0lr)

10. L-aspartate-4-semialdehyde hydro-lyase [adding pyruvate and cyclizing; (2S,4S)-4-hydroxy-2,3,4,5-tetrahydrodipicolinate-forming], EC 4.3.3.7
   Pyruvate + L-Aspartate4-semialdehyde <=> (2S,4S)-4-Hydroxy-2,3,4,5-tetrahydrodipicolinate + H2O + H+  (c0lr)

11. LL-2,6-Diaminoheptanedioate 2-epimerase, EC 5.1.1.7
   LL-2,6-Diaminopimelate <=> meso-2,6-Diaminopimelate  (c0pr)
   Genes: fig|6666666.670881.peg.2059

12. meso-2,6-diaminoheptanedioate:NADP+ oxidoreductase (deaminating), EC 1.4.1.16
   H2O + NADP + meso-2,6-Diaminopimelate <=> NADPH + NH3 + H+ + L-2-Amino-6-oxopimelate  (c0pr)
   Genes: fig|6666666.670881.peg.2153

13. rxn03012, EC 3.5.99.-
   L-2-Amino-6-oxopimelate <=> tetrahydrodipicolinate + H2O + H+  (c0pr)
   Genes: unknown gene

14. meso 2 6 diaminoheptanedioate carboxy lyase L lysine forming, EC 4.1.1.20
   H+ + meso-2,6-Diaminopimelate <=> CO2 + L-Lysine  (c0pr)
   Genes: fig|6666666.670881.peg.487

15. UDP N acetylmuramoyl L alanyl D glutamate L meso 2 6 diaminoheptanedioate gamma ligase ADP forming, EC 6.3.2.13
   UDP-N-acetylmuramoyl-L-alanyl-D-glutamate + meso-2,6-Diaminopimelate + ATP => UDP-N-acetylmuramoyl-L-alanyl-D-gamma-glutamyl-meso-2-6-diaminopimelate + Phosphate + H+ + ADP  (c0pr)
   Genes: unknown gene

16. UDP N acetylmuramoyl L alanyl D glutamyl meso 2 6 diaminoheptanedioate D alanyl D alanine ligaseADP forming, EC 6.3.2.10, 6.3.2.15
   UDP-N-acetylmuramoyl-L-alanyl-D-gamma-glutamyl-meso-2-6-diaminopimelate + Ala-Ala + ATP => Phosphate + ADP + UDP-N-acetylmuramoyl-L-alanyl-D-glutamyl-6-carboxy-L-lysyl-D-alanyl- D-alanine + H+  (c0pr)
   Genes: unknown gene

17. LL-2,6-diaminoheptanedioate:2-oxoglutarate aminotransferase, EC 2.6.1.83
   2-Oxoglutarate + LL-2,6-Diaminopimelate => H2O + L-Glutamate + H+ + tetrahydrodipicolinate  (c0pr)
   Genes: fig|6666666.670881.peg.2078

18. 2,3,4,5-Tetrahydrodipicolinate:NADP+ oxidoreductase, EC 1.3.1.26
   Dihydrodipicolinate + NADPH + H+ => tetrahydrodipicolinate + NADP  (c0pr)
   Genes: unknown gene